A KEGG organism pathway
Organism: Aeromonas sp. CU5 (Prokaryotes > Bacteria > other Gammaproteobacteria > Aeromonas) (part 1 of 8)
Genes are placed on KEGG's reference pathway by orthology. The organism may not use every step.

Reaction sequence 1
(1) Acetyl-[acyl-carrier protein] + Malonyl-[acyl-carrier protein] <=> Acetoacetyl-[acp]. Acetyl-[acyl-carrier protein] + Malonyl-[acyl-carrier protein] <=> Acetoacetyl-[acp] + CO2 + Acyl-carrier protein (R04355, EC 2.3.1.179, 2.3.1.41). Catalysed by 3-oxoacyl-[acyl-carrier-protein] synthase I: CK911_06155; 3-oxoacyl-[acyl-carrier-protein] synthase II: CK911_06605.
(2) Acetoacetyl-[acp] <=> (3R)-3-Hydroxybutanoyl-[acyl-carrier protein]. (3R)-3-Hydroxybutanoyl-[acyl-carrier protein] + NADP+ <=> Acetoacetyl-[acp] + NADPH + H+ (R04533, EC 1.1.1.100). Catalysed by 3-oxoacyl-[acyl-carrier protein] reductase: fabG (CK911_06595), fabG (CK911_07970).
(3) (3R)-3-Hydroxybutanoyl-[acyl-carrier protein] <=> But-2-enoyl-[acyl-carrier protein]. (3R)-3-Hydroxybutanoyl-[acyl-carrier protein] <=> But-2-enoyl-[acyl-carrier protein] + H2O (R04428, EC 4.2.1.59). Catalysed by 3-hydroxyacyl-[acyl-carrier protein] dehydratase / trans-2-decenoyl-[acyl-carrier protein] isomerase: CK911_06760; 3-hydroxyacyl-[acyl-carrier-protein] dehydratase: fabZ (CK911_01785).
(4) But-2-enoyl-[acyl-carrier protein] <=> Butyryl-[acp]. Butyryl-[acp] + NAD+ <=> But-2-enoyl-[acyl-carrier protein] + NADH + H+ (R04429, EC 1.3.1.9). Catalysed by enoyl-[acyl-carrier protein] reductase / trans-2-enoyl-CoA reductase (NAD+): CK911_03230, CK911_17530.
(5) Butyryl-[acp] + Malonyl-[acyl-carrier protein] <=> 3-Oxohexanoyl-[acp]. Butyryl-[acp] + Malonyl-[acyl-carrier protein] <=> 3-Oxohexanoyl-[acp] + CO2 + Acyl-carrier protein (R04952, EC 2.3.1.179, 2.3.1.41). Catalysed by 3-oxoacyl-[acyl-carrier-protein] synthase I: CK911_06155; 3-oxoacyl-[acyl-carrier-protein] synthase II: CK911_06605.
(6) 3-Oxohexanoyl-[acp] <=> (3R)-3-Hydroxyhexanoyl-[acyl-carrier protein]. (3R)-3-Hydroxyhexanoyl-[acyl-carrier protein] + NADP+ <=> 3-Oxohexanoyl-[acp] + NADPH + H+ (R04953, EC 1.1.1.100). Catalysed by 3-oxoacyl-[acyl-carrier protein] reductase: fabG.
(7) (3R)-3-Hydroxyhexanoyl-[acyl-carrier protein] <=> trans-Hex-2-enoyl-[acp]. (3R)-3-Hydroxyhexanoyl-[acyl-carrier protein] <=> trans-Hex-2-enoyl-[acp] + H2O (R04954, EC 4.2.1.59). Catalysed by 3-hydroxyacyl-[acyl-carrier protein] dehydratase / trans-2-decenoyl-[acyl-carrier protein] isomerase: CK911_06760; 3-hydroxyacyl-[acyl-carrier-protein] dehydratase: fabZ.
(8) trans-Hex-2-enoyl-[acp] <=> Hexanoyl-[acp]. Hexanoyl-[acp] + NAD+ <=> trans-Hex-2-enoyl-[acp] + NADH + H+ (R04955, EC 1.3.1.9). Catalysed by enoyl-[acyl-carrier protein] reductase / trans-2-enoyl-CoA reductase (NAD+): CK911_03230, CK911_17530.
(9) Hexanoyl-[acp] + Malonyl-[acyl-carrier protein] <=> 3-Oxooctanoyl-[acp]. Hexanoyl-[acp] + Malonyl-[acyl-carrier protein] <=> 3-Oxooctanoyl-[acp] + CO2 + Acyl-carrier protein (R04957, EC 2.3.1.179, 2.3.1.41). Catalysed by 3-oxoacyl-[acyl-carrier-protein] synthase I: CK911_06155; 3-oxoacyl-[acyl-carrier-protein] synthase II: CK911_06605.
(10) 3-Oxooctanoyl-[acp] <=> (3R)-3-Hydroxyoctanoyl-[acyl-carrier protein]. (3R)-3-Hydroxyoctanoyl-[acyl-carrier protein] + NADP+ <=> 3-Oxooctanoyl-[acp] + NADPH + H+ (R04536, EC 1.1.1.100). Catalysed by 3-oxoacyl-[acyl-carrier protein] reductase: fabG.
(11) (3R)-3-Hydroxyoctanoyl-[acyl-carrier protein] <=> trans-Oct-2-enoyl-[acp]. (3R)-3-Hydroxyoctanoyl-[acyl-carrier protein] <=> trans-Oct-2-enoyl-[acp] + H2O (R04537, EC 4.2.1.59). Catalysed by 3-hydroxyacyl-[acyl-carrier protein] dehydratase / trans-2-decenoyl-[acyl-carrier protein] isomerase: CK911_06760; 3-hydroxyacyl-[acyl-carrier-protein] dehydratase: fabZ.
(12) trans-Oct-2-enoyl-[acp] <=> Octanoyl-[acp]. Octanoyl-[acp] + NAD+ <=> trans-Oct-2-enoyl-[acp] + NADH + H+ (R04958, EC 1.3.1.9). Catalysed by enoyl-[acyl-carrier protein] reductase / trans-2-enoyl-CoA reductase (NAD+): CK911_03230, CK911_17530.
(13) Octanoyl-[acp] + Malonyl-[acyl-carrier protein] <=> 3-Oxodecanoyl-[acp]. Octanoyl-[acp] + Malonyl-[acyl-carrier protein] <=> 3-Oxodecanoyl-[acp] + CO2 + Acyl-carrier protein (R04960, EC 2.3.1.179, 2.3.1.41). Catalysed by 3-oxoacyl-[acyl-carrier-protein] synthase I: CK911_06155; 3-oxoacyl-[acyl-carrier-protein] synthase II: CK911_06605.
(14) 3-Oxodecanoyl-[acp] <=> (3R)-3-Hydroxydecanoyl-[acyl-carrier protein]. (3R)-3-Hydroxydecanoyl-[acyl-carrier protein] + NADP+ <=> 3-Oxodecanoyl-[acp] + NADPH (R04534, EC 1.1.1.100). Catalysed by 3-oxoacyl-[acyl-carrier protein] reductase: fabG.
(15) (3R)-3-Hydroxydecanoyl-[acyl-carrier protein] <=> trans-Dec-2-enoyl-[acp]. (3R)-3-Hydroxydecanoyl-[acyl-carrier protein] <=> trans-Dec-2-enoyl-[acp] + H2O (R04535, EC 4.2.1.59). Catalysed by 3-hydroxyacyl-[acyl-carrier protein] dehydratase / trans-2-decenoyl-[acyl-carrier protein] isomerase: CK911_06760; 3-hydroxyacyl-[acyl-carrier-protein] dehydratase: fabZ.
(16) trans-Dec-2-enoyl-[acp] <=> Decanoyl-[acp]. Decanoyl-[acp] + NAD+ <=> trans-Dec-2-enoyl-[acp] + NADH + H+ (R04961, EC 1.3.1.9). Catalysed by enoyl-[acyl-carrier protein] reductase / trans-2-enoyl-CoA reductase (NAD+): CK911_03230, CK911_17530.
(17) Decanoyl-[acp] + Malonyl-[acyl-carrier protein] <=> 3-Oxododecanoyl-[acp]. Decanoyl-[acp] + Malonyl-[acyl-carrier protein] <=> 3-Oxododecanoyl-[acp] + CO2 + Acyl-carrier protein (R04963, EC 2.3.1.179, 2.3.1.41). Catalysed by 3-oxoacyl-[acyl-carrier-protein] synthase I: CK911_06155; 3-oxoacyl-[acyl-carrier-protein] synthase II: CK911_06605.
(18) 3-Oxododecanoyl-[acp] <=> (3R)-3-Hydroxydodecanoyl-[acyl-carrier protein]. (3R)-3-Hydroxydodecanoyl-[acyl-carrier protein] + NADP+ <=> 3-Oxododecanoyl-[acp] + NADPH + H+ (R04964, EC 1.1.1.100). Catalysed by 3-oxoacyl-[acyl-carrier protein] reductase: fabG.
(19) (3R)-3-Hydroxydodecanoyl-[acyl-carrier protein] <=> trans-Dodec-2-enoyl-[acp]. (3R)-3-Hydroxydodecanoyl-[acyl-carrier protein] <=> trans-Dodec-2-enoyl-[acp] + H2O (R04965, EC 4.2.1.59). Catalysed by 3-hydroxyacyl-[acyl-carrier protein] dehydratase / trans-2-decenoyl-[acyl-carrier protein] isomerase: CK911_06760; 3-hydroxyacyl-[acyl-carrier-protein] dehydratase: fabZ.
(20) trans-Dodec-2-enoyl-[acp] <=> Dodecanoyl-[acyl-carrier protein]. Dodecanoyl-[acyl-carrier protein] + NAD+ <=> trans-Dodec-2-enoyl-[acp] + NADH + H+ (R04724, EC 1.3.1.9). Catalysed by enoyl-[acyl-carrier protein] reductase / trans-2-enoyl-CoA reductase (NAD+): CK911_03230, CK911_17530.
(21) Dodecanoyl-[acyl-carrier protein] + Malonyl-[acyl-carrier protein] <=> 3-Oxotetradecanoyl-[acp]. Dodecanoyl-[acyl-carrier protein] + Malonyl-[acyl-carrier protein] <=> 3-Oxotetradecanoyl-[acp] + CO2 + Acyl-carrier protein (R04726, EC 2.3.1.179, 2.3.1.41). Catalysed by 3-oxoacyl-[acyl-carrier-protein] synthase I: CK911_06155; 3-oxoacyl-[acyl-carrier-protein] synthase II: CK911_06605.
(22) 3-Oxotetradecanoyl-[acp] <=> (3R)-3-Hydroxytetradecanoyl-[acyl-carrier protein]. (3R)-3-Hydroxytetradecanoyl-[acyl-carrier protein] + NADP+ <=> 3-Oxotetradecanoyl-[acp] + NADPH + H+ (R04566, EC 1.1.1.100). Catalysed by 3-oxoacyl-[acyl-carrier protein] reductase: fabG.
(23) (3R)-3-Hydroxytetradecanoyl-[acyl-carrier protein] <=> trans-Tetradec-2-enoyl-[acp]. (3R)-3-Hydroxytetradecanoyl-[acyl-carrier protein] <=> trans-Tetradec-2-enoyl-[acp] + H2O (R04568, EC 4.2.1.59). Catalysed by 3-hydroxyacyl-[acyl-carrier protein] dehydratase / trans-2-decenoyl-[acyl-carrier protein] isomerase: CK911_06760; 3-hydroxyacyl-[acyl-carrier-protein] dehydratase: fabZ.
(24) trans-Tetradec-2-enoyl-[acp] <=> Tetradecanoyl-[acp]. Tetradecanoyl-[acp] + NAD+ <=> trans-Tetradec-2-enoyl-[acp] + NADH + H+ (R04966, EC 1.3.1.9). Catalysed by enoyl-[acyl-carrier protein] reductase / trans-2-enoyl-CoA reductase (NAD+): CK911_03230, CK911_17530.
(25) Tetradecanoyl-[acp] + Malonyl-[acyl-carrier protein] <=> 3-Oxohexadecanoyl-[acp]. Tetradecanoyl-[acp] + Malonyl-[acyl-carrier protein] <=> 3-Oxohexadecanoyl-[acp] + CO2 + Acyl-carrier protein (R04968, EC 2.3.1.179, 2.3.1.41). Catalysed by 3-oxoacyl-[acyl-carrier-protein] synthase I: CK911_06155; 3-oxoacyl-[acyl-carrier-protein] synthase II: CK911_06605.
(26) 3-Oxohexadecanoyl-[acp] <=> (3R)-3-Hydroxypalmitoyl-[acyl-carrier protein]. (3R)-3-Hydroxypalmitoyl-[acyl-carrier protein] + NADP+ <=> 3-Oxohexadecanoyl-[acp] + NADPH + H+ (R04543, EC 1.1.1.100). Catalysed by 3-oxoacyl-[acyl-carrier protein] reductase: fabG.
(27) (3R)-3-Hydroxypalmitoyl-[acyl-carrier protein] <=> trans-Hexadec-2-enoyl-[acp]. (3R)-3-Hydroxypalmitoyl-[acyl-carrier protein] <=> trans-Hexadec-2-enoyl-[acp] + H2O (R04544, EC 4.2.1.59). Catalysed by 3-hydroxyacyl-[acyl-carrier protein] dehydratase / trans-2-decenoyl-[acyl-carrier protein] isomerase: CK911_06760; 3-hydroxyacyl-[acyl-carrier-protein] dehydratase: fabZ.
(28) trans-Hexadec-2-enoyl-[acp] <=> Hexadecanoyl-[acp]. Hexadecanoyl-[acp] + NAD+ <=> trans-Hexadec-2-enoyl-[acp] + NADH + H+ (R04969, EC 1.3.1.9). Catalysed by enoyl-[acyl-carrier protein] reductase / trans-2-enoyl-CoA reductase (NAD+): CK911_03230, CK911_17530.

Reaction sequence 2 (genes listed for only part of it)
(1) Palmitoyl-CoA <=> trans-Hexadec-2-enoyl-CoA. Palmitoyl-CoA + FAD <=> trans-Hexadec-2-enoyl-CoA + FADH2 (R01279, EC 1.3.99.-). Catalysed by acyl-CoA dehydrogenase: CK911_02235, fadE (CK911_02710).
(2) trans-Hexadec-2-enoyl-CoA <=> (S)-3-Hydroxyhexadecanoyl-CoA. (S)-3-Hydroxyhexadecanoyl-CoA <=> trans-Hexadec-2-enoyl-CoA + H2O (R04738, EC 4.2.1.17). Catalysed by 3-hydroxyacyl-CoA dehydrogenase / enoyl-CoA hydratase / 3-hydroxybutyryl-CoA epimerase: fadJ (CK911_05950); 3-hydroxyacyl-CoA dehydrogenase / enoyl-CoA hydratase / 3-hydroxybutyryl-CoA epimerase / enoyl-CoA isomerase: fadB (CK911_16770).
(3) (S)-3-Hydroxyhexadecanoyl-CoA <=> 3-Oxopalmitoyl-CoA. (S)-3-Hydroxyhexadecanoyl-CoA + NAD+ <=> 3-Oxopalmitoyl-CoA + NADH + H+ (R04737, EC 1.1.1.35). Catalysed by 3-hydroxyacyl-CoA dehydrogenase / enoyl-CoA hydratase / 3-hydroxybutyryl-CoA epimerase: fadJ; 3-hydroxyacyl-CoA dehydrogenase / enoyl-CoA hydratase / 3-hydroxybutyryl-CoA epimerase / enoyl-CoA isomerase: fadB.
(4) 3-Oxopalmitoyl-CoA <=> Tetradecanoyl-CoA + Acetyl-CoA. Tetradecanoyl-CoA + Acetyl-CoA <=> CoA + 3-Oxopalmitoyl-CoA (R03991, EC 2.3.1.16). Catalysed by acetyl-CoA acyltransferase: fadI (CK911_05945), CK911_16775.
(5) Tetradecanoyl-CoA <=> trans-Tetradec-2-enoyl-CoA. Tetradecanoyl-CoA + FAD <=> trans-Tetradec-2-enoyl-CoA + FADH2 (R03990, EC 1.3.99.-). Catalysed by acyl-CoA dehydrogenase: CK911_02235, fadE.
(6) trans-Tetradec-2-enoyl-CoA <=> (S)-3-Hydroxytetradecanoyl-CoA. (S)-3-Hydroxytetradecanoyl-CoA <=> trans-Tetradec-2-enoyl-CoA + H2O (R04740, EC 4.2.1.17). Catalysed by 3-hydroxyacyl-CoA dehydrogenase / enoyl-CoA hydratase / 3-hydroxybutyryl-CoA epimerase: fadJ; 3-hydroxyacyl-CoA dehydrogenase / enoyl-CoA hydratase / 3-hydroxybutyryl-CoA epimerase / enoyl-CoA isomerase: fadB.
(7) (S)-3-Hydroxytetradecanoyl-CoA <=> 3-Oxotetradecanoyl-CoA. (S)-3-Hydroxytetradecanoyl-CoA + NAD+ <=> 3-Oxotetradecanoyl-CoA + NADH (R04739, EC 1.1.1.35). Catalysed by 3-hydroxyacyl-CoA dehydrogenase / enoyl-CoA hydratase / 3-hydroxybutyryl-CoA epimerase: fadJ; 3-hydroxyacyl-CoA dehydrogenase / enoyl-CoA hydratase / 3-hydroxybutyryl-CoA epimerase / enoyl-CoA isomerase: fadB.
(8) 3-Oxotetradecanoyl-CoA <=> Lauroyl-CoA + Acetyl-CoA. Lauroyl-CoA + Acetyl-CoA <=> CoA + 3-Oxotetradecanoyl-CoA (R03858, EC 2.3.1.16). Catalysed by acetyl-CoA acyltransferase: fadI, CK911_16775.
(9) Lauroyl-CoA <=> 2-trans-Dodecenoyl-CoA. Lauroyl-CoA + FAD <=> 2-trans-Dodecenoyl-CoA + FADH2 (R03857, EC 1.3.99.-). Catalysed by acyl-CoA dehydrogenase: CK911_02235, fadE.
(10) 2-trans-Dodecenoyl-CoA <=> (S)-3-Hydroxydodecanoyl-CoA. (S)-3-Hydroxydodecanoyl-CoA <=> 2-trans-Dodecenoyl-CoA + H2O (R04170, EC 4.2.1.17). Catalysed by 3-hydroxyacyl-CoA dehydrogenase / enoyl-CoA hydratase / 3-hydroxybutyryl-CoA epimerase: fadJ; 3-hydroxyacyl-CoA dehydrogenase / enoyl-CoA hydratase / 3-hydroxybutyryl-CoA epimerase / enoyl-CoA isomerase: fadB.
(11) (S)-3-Hydroxydodecanoyl-CoA <=> 3-Oxododecanoyl-CoA. (S)-3-Hydroxydodecanoyl-CoA + NAD+ <=> 3-Oxododecanoyl-CoA + NADH + H+ (R04741, EC 1.1.1.35). Catalysed by 3-hydroxyacyl-CoA dehydrogenase / enoyl-CoA hydratase / 3-hydroxybutyryl-CoA epimerase: fadJ; 3-hydroxyacyl-CoA dehydrogenase / enoyl-CoA hydratase / 3-hydroxybutyryl-CoA epimerase / enoyl-CoA isomerase: fadB.
(12) 3-Oxododecanoyl-CoA <=> Decanoyl-CoA + Acetyl-CoA. Decanoyl-CoA + Acetyl-CoA <=> CoA + 3-Oxododecanoyl-CoA (R04742, EC 2.3.1.16). Catalysed by acetyl-CoA acyltransferase: fadI, CK911_16775.
(13) Decanoyl-CoA <=> trans-Dec-2-enoyl-CoA. Decanoyl-CoA + FAD <=> trans-Dec-2-enoyl-CoA + FADH2 (R04754, EC 1.3.99.-). Catalysed by acyl-CoA dehydrogenase: CK911_02235, fadE.
(14) trans-Dec-2-enoyl-CoA <=> (S)-Hydroxydecanoyl-CoA. (S)-Hydroxydecanoyl-CoA <=> trans-Dec-2-enoyl-CoA + H2O (R04744, EC 4.2.1.17). Catalysed by 3-hydroxyacyl-CoA dehydrogenase / enoyl-CoA hydratase / 3-hydroxybutyryl-CoA epimerase: fadJ; 3-hydroxyacyl-CoA dehydrogenase / enoyl-CoA hydratase / 3-hydroxybutyryl-CoA epimerase / enoyl-CoA isomerase: fadB.
(15) (S)-Hydroxydecanoyl-CoA <=> 3-Oxodecanoyl-CoA. Reaction R04743. No gene is listed for this step.
(16) 3-Oxodecanoyl-CoA <=> Octanoyl-CoA + Acetyl-CoA. Octanoyl-CoA + Acetyl-CoA <=> CoA + 3-Oxodecanoyl-CoA (R03778, EC 2.3.1.16). Catalysed by acetyl-CoA acyltransferase: fadI, CK911_16775.
(17) Octanoyl-CoA <=> trans-Oct-2-enoyl-CoA. Octanoyl-CoA + FAD <=> trans-Oct-2-enoyl-CoA + FADH2 (R03777, EC 1.3.99.-). Catalysed by acyl-CoA dehydrogenase: CK911_02235, fadE.
(18) trans-Oct-2-enoyl-CoA <=> (S)-3-Hydroxyoctanoyl-CoA. (S)-3-Hydroxyoctanoyl-CoA <=> trans-Oct-2-enoyl-CoA + H2O (R04746, EC 4.2.1.17). Catalysed by 3-hydroxyacyl-CoA dehydrogenase / enoyl-CoA hydratase / 3-hydroxybutyryl-CoA epimerase: fadJ; 3-hydroxyacyl-CoA dehydrogenase / enoyl-CoA hydratase / 3-hydroxybutyryl-CoA epimerase / enoyl-CoA isomerase: fadB.
(19) (S)-3-Hydroxyoctanoyl-CoA <=> 3-Oxooctanoyl-CoA. (S)-3-Hydroxyoctanoyl-CoA + NAD+ <=> 3-Oxooctanoyl-CoA + NADH + H+ (R04745, EC 1.1.1.35). Catalysed by 3-hydroxyacyl-CoA dehydrogenase / enoyl-CoA hydratase / 3-hydroxybutyryl-CoA epimerase: fadJ; 3-hydroxyacyl-CoA dehydrogenase / enoyl-CoA hydratase / 3-hydroxybutyryl-CoA epimerase / enoyl-CoA isomerase: fadB.
(20) 3-Oxooctanoyl-CoA <=> Hexanoyl-CoA + Acetyl-CoA. Hexanoyl-CoA + Acetyl-CoA <=> CoA + 3-Oxooctanoyl-CoA (R04747, EC 2.3.1.16). Catalysed by acetyl-CoA acyltransferase: fadI, CK911_16775.
(21) Hexanoyl-CoA <=> trans-Hex-2-enoyl-CoA. Hexanoyl-CoA + FAD <=> trans-Hex-2-enoyl-CoA + FADH2 (R04751, EC 1.3.99.-). Catalysed by acyl-CoA dehydrogenase: CK911_02235, fadE.
(22) trans-Hex-2-enoyl-CoA <=> (S)-Hydroxyhexanoyl-CoA. (S)-Hydroxyhexanoyl-CoA <=> trans-Hex-2-enoyl-CoA + H2O (R04749, EC 4.2.1.17). Catalysed by 3-hydroxyacyl-CoA dehydrogenase / enoyl-CoA hydratase / 3-hydroxybutyryl-CoA epimerase: fadJ; 3-hydroxyacyl-CoA dehydrogenase / enoyl-CoA hydratase / 3-hydroxybutyryl-CoA epimerase / enoyl-CoA isomerase: fadB.
(23) (S)-Hydroxyhexanoyl-CoA <=> 3-Oxohexanoyl-CoA. (S)-Hydroxyhexanoyl-CoA + NAD+ <=> 3-Oxohexanoyl-CoA + NADH + H+ (R04748, EC 1.1.1.35). Catalysed by 3-hydroxyacyl-CoA dehydrogenase / enoyl-CoA hydratase / 3-hydroxybutyryl-CoA epimerase: fadJ; 3-hydroxyacyl-CoA dehydrogenase / enoyl-CoA hydratase / 3-hydroxybutyryl-CoA epimerase / enoyl-CoA isomerase: fadB.
(24) 3-Oxohexanoyl-CoA <=> Butanoyl-CoA + Acetyl-CoA. Acetyl-CoA + Butanoyl-CoA <=> CoA + 3-Oxohexanoyl-CoA (R01177, EC 2.3.1.16, 2.3.1.9). Catalysed by acetyl-CoA C-acetyltransferase: CK911_01320, CK911_05885; acetyl-CoA acyltransferase: fadI, CK911_16775.
(25) Butanoyl-CoA <=> Crotonoyl-CoA. Butanoyl-CoA + FAD <=> FADH2 + Crotonoyl-CoA (R01175, EC 1.3.99.-). Catalysed by acyl-CoA dehydrogenase: CK911_02235, fadE.
(26) Crotonoyl-CoA <=> (S)-3-Hydroxybutanoyl-CoA. (S)-3-Hydroxybutanoyl-CoA <=> Crotonoyl-CoA + H2O (R03026, EC 4.2.1.17). Catalysed by 3-hydroxyacyl-CoA dehydrogenase / enoyl-CoA hydratase / 3-hydroxybutyryl-CoA epimerase: fadJ; 3-hydroxyacyl-CoA dehydrogenase / enoyl-CoA hydratase / 3-hydroxybutyryl-CoA epimerase / enoyl-CoA isomerase: fadB.
(27) (S)-3-Hydroxybutanoyl-CoA <=> Acetoacetyl-CoA. (S)-3-Hydroxybutanoyl-CoA + NAD+ <=> Acetoacetyl-CoA + NADH + H+ (R01975, EC 1.1.1.35). Catalysed by 3-hydroxyacyl-CoA dehydrogenase / enoyl-CoA hydratase / 3-hydroxybutyryl-CoA epimerase: fadJ; 3-hydroxyacyl-CoA dehydrogenase / enoyl-CoA hydratase / 3-hydroxybutyryl-CoA epimerase / enoyl-CoA isomerase: fadB.
(28) Acetoacetyl-CoA <=> Acetyl-CoA. 2 Acetyl-CoA <=> CoA + Acetoacetyl-CoA (R00238, EC 2.3.1.16, 2.3.1.9). Catalysed by acetyl-CoA C-acetyltransferase: CK911_01320, CK911_05885; acetyl-CoA acyltransferase: fadI, CK911_16775.

Reaction sequence 3 (genes listed for only part of it)
(1) GTP <=> Formamidopyrimidine nucleoside triphosphate. GTP + H2O <=> Formamidopyrimidine nucleoside triphosphate (R00428, EC 3.5.4.16). Catalysed by GTP cyclohydrolase IA: CK911_02875.
(2) Formamidopyrimidine nucleoside triphosphate <=> 2,5-Diaminopyrimidine nucleoside triphosphate. Formamidopyrimidine nucleoside triphosphate + H2O <=> 2,5-Diaminopyrimidine nucleoside triphosphate + Formate (R05046, EC 3.5.4.16). Catalysed by GTP cyclohydrolase IA: CK911_02875.
(3) 2,5-Diaminopyrimidine nucleoside triphosphate <=> 2,5-Diamino-6-(5'-triphosphoryl-3',4'-trihydroxy-2'-oxopentyl)-amino-4-oxopyrimidine (R05048, EC 3.5.4.16). Catalysed by GTP cyclohydrolase IA: CK911_02875.
(4) 2,5-Diamino-6-(5'-triphosphoryl-3',4'-trihydroxy-2'-oxopentyl)-amino-4-oxopyrimidine <=> 7,8-Dihydroneopterin 3'-triphosphate. 7,8-Dihydroneopterin 3'-triphosphate + H2O <=> 2,5-Diamino-6-(5'-triphosphoryl-3',4'-trihydroxy-2'-oxopentyl)-amino-4-oxopyrimidine (R04639, EC 3.5.4.16). Catalysed by GTP cyclohydrolase IA: CK911_02875.
(5) 7,8-Dihydroneopterin 3'-triphosphate <=> Dihydroneopterin phosphate. 7,8-Dihydroneopterin 3'-triphosphate + H2O <=> Dihydroneopterin phosphate + Diphosphate (R04638, EC 3.6.1.67). Catalysed by dihydroneopterin triphosphate diphosphatase: CK911_07530.
(6) Dihydroneopterin phosphate <=> 7,8-Dihydroneopterin. Reaction R04621. No gene is listed for this step.
  Alternative to steps 5-6: 7,8-Dihydroneopterin 3'-triphosphate <=> 7,8-Dihydroneopterin. 7,8-Dihydroneopterin 3'-triphosphate + 3 H2O <=> 7,8-Dihydroneopterin + 3 Orthophosphate (R04620, EC 3.1.3.1). Catalysed by alkaline phosphatase: CK911_04225, CK911_04230.
(7) 7,8-Dihydroneopterin <=> 6-(Hydroxymethyl)-7,8-dihydropterin. 7,8-Dihydroneopterin <=> Glycolaldehyde + 6-(Hydroxymethyl)-7,8-dihydropterin (R03504, EC 4.1.2.25). Catalysed by 7,8-dihydroneopterin aldolase/epimerase/oxygenase: folB (CK911_14700).
(8) 6-(Hydroxymethyl)-7,8-dihydropterin <=> 6-Hydroxymethyl-7,8-dihydropterin diphosphate. ATP + 6-(Hydroxymethyl)-7,8-dihydropterin <=> AMP + 6-Hydroxymethyl-7,8-dihydropterin diphosphate (R03503, EC 2.7.6.3). Catalysed by 2-amino-4-hydroxy-6-hydroxymethyldihydropteridine diphosphokinase: folK (CK911_13250), folK (CK911_14705), CK911_15970.
(9) From the product of step 7: 6-(Hydroxymethyl)-7,8-dihydropterin <=> Dihydropteroate. 6-(Hydroxymethyl)-7,8-dihydropterin + 4-Aminobenzoate <=> Dihydropteroate + H2O (R03066, EC 2.5.1.15). Catalysed by dihydropteroate synthase: folP (CK911_00240).
(10) From the product of step 8: 6-Hydroxymethyl-7,8-dihydropterin diphosphate <=> Dihydropteroate. 6-Hydroxymethyl-7,8-dihydropterin diphosphate + 4-Aminobenzoate <=> Diphosphate + Dihydropteroate (R03067, EC 2.5.1.15). Catalysed by dihydropteroate synthase: folP.
(11) Dihydropteroate <=> Dihydrofolate. ATP + Dihydropteroate + L-Glutamate <=> ADP + Orthophosphate + Dihydrofolate (R02237, EC 6.3.2.12, 6.3.2.17). Catalysed by dihydrofolate synthase / folylpolyglutamate synthase: CK911_05040.
(12) Dihydrofolate <=> Tetrahydrofolate. Tetrahydrofolate + NAD+ <=> Dihydrofolate + NADH + H+ (R00936, EC 1.5.1.3). Catalysed by dihydrofolate reductase: CK911_12690; dihydromonapterin reductase / dihydrofolate reductase: CK911_15975. Alternatively: Tetrahydrofolate + NADP+ <=> Dihydrofolate + NADPH + H+ (R00939, EC 1.5.1.3). Catalysed by dihydrofolate reductase: CK911_12690; dihydromonapterin reductase / dihydrofolate reductase: CK911_15975.

Reaction sequence 4
(1) Acetyl-CoA + Oxaloacetate <=> Citrate. Citrate + CoA <=> Acetyl-CoA + H2O + Oxaloacetate (R00351, EC 2.3.3.1, 2.3.3.5). Catalysed by citrate synthase: gltA (CK911_05780); 2-methylcitrate synthase: CK911_06675.
(2) Citrate <=> Isocitrate. Citrate <=> cis-Aconitate + H2O (R01325, EC 4.2.1.3). Catalysed by aconitate hydratase 2 / 2-methylisocitrate dehydratase: acnB (CK911_14735). Then: Isocitrate <=> cis-Aconitate + H2O (R01900, EC 4.2.1.3). Catalysed by aconitate hydratase 2 / 2-methylisocitrate dehydratase: acnB. Alternatively: Citrate <=> Isocitrate (R01324, EC 4.2.1.3). Catalysed by aconitate hydratase 2 / 2-methylisocitrate dehydratase: acnB.
(3) Isocitrate <=> 2-Oxoglutarate. Isocitrate + NADP+ <=> Oxalosuccinate + NADPH + H+ (R01899, EC 1.1.1.42). Catalysed by isocitrate dehydrogenase: CK911_03920. Then: Oxalosuccinate <=> 2-Oxoglutarate + CO2 (R00268, EC 1.1.1.42). Catalysed by isocitrate dehydrogenase: CK911_03920. Alternatively: Isocitrate + NADP+ <=> 2-Oxoglutarate + CO2 + NADPH + H+ (R00267, EC 1.1.1.42). Catalysed by isocitrate dehydrogenase: CK911_03920. Alternatively: Isocitrate + NAD+ <=> 2-Oxoglutarate + CO2 + NADH + H+ (R00709, EC 1.1.1.41). Catalysed by isocitrate dehydrogenase (NAD+): CK911_01620.
(4) 2-Oxoglutarate + Enzyme N6-(lipoyl)lysine => [Dihydrolipoyllysine-residue succinyltransferase] S-succinyldihydrolipoyllysine. 2-Oxoglutarate + Thiamin diphosphate <=> 3-Carboxy-1-hydroxypropyl-ThPP + CO2 (R00621, EC 1.2.4.2). Catalysed by 2-oxoglutarate dehydrogenase E1 component: CK911_05805. Then: 3-Carboxy-1-hydroxypropyl-ThPP + Enzyme N6-(lipoyl)lysine <=> [Dihydrolipoyllysine-residue succinyltransferase] S-succinyldihydrolipoyllysine + Thiamin diphosphate (R03316, EC 1.2.4.2). Catalysed by 2-oxoglutarate dehydrogenase E1 component: CK911_05805. Alternatively: 2-Oxoglutarate + Enzyme N6-(lipoyl)lysine <=> [Dihydrolipoyllysine-residue succinyltransferase] S-succinyldihydrolipoyllysine + CO2 (R01700, EC 1.2.4.2). Catalysed by 2-oxoglutarate dehydrogenase E1 component: CK911_05805.
(5) [Dihydrolipoyllysine-residue succinyltransferase] S-succinyldihydrolipoyllysine => Succinyl-CoA + Enzyme N6-(dihydrolipoyl)lysine. Succinyl-CoA + Enzyme N6-(dihydrolipoyl)lysine <=> CoA + [Dihydrolipoyllysine-residue succinyltransferase] S-succinyldihydrolipoyllysine (R02570, EC 2.3.1.61). Catalysed by 2-oxoglutarate dehydrogenase E2 component (dihydrolipoamide succinyltransferase): CK911_05810.
(6) Enzyme N6-(dihydrolipoyl)lysine <=> Enzyme N6-(lipoyl)lysine. Enzyme N6-(dihydrolipoyl)lysine + NAD+ <=> Enzyme N6-(lipoyl)lysine + NADH + H+ (R07618, EC 1.8.1.4). Catalysed by dihydrolipoyl dehydrogenase: lpdA (CK911_14755).
(7) Succinyl-CoA <=> Succinate. ATP + Succinate + CoA <=> ADP + Orthophosphate + Succinyl-CoA (R00405, EC 6.2.1.5). Catalysed by succinyl-CoA synthetase alpha subunit: CK911_05820; succinyl-CoA synthetase beta subunit: CK911_05815.
(8) Succinate <=> Fumarate. Quinone + Succinate <=> Hydroquinone + Fumarate (R02164, EC 1.3.5.1). Catalysed by succinate dehydrogenase flavoprotein subunit: CK911_05795; succinate dehydrogenase iron-sulfur subunit: sdhB (CK911_05800); succinate dehydrogenase cytochrome b subunit: CK911_05785; succinate dehydrogenase membrane anchor subunit: sdhD (CK911_05790); succinate dehydrogenase flavoprotein subunit: CK911_12145; succinate dehydrogenase iron-sulfur subunit: CK911_12150; succinate dehydrogenase subunit C: CK911_12155; succinate dehydrogenase subunit D: CK911_12160.
(9) Fumarate <=> (S)-Malate. (S)-Malate <=> Fumarate + H2O (R01082, EC 4.2.1.2). Catalysed by fumarate hydratase, class I: CK911_06000.
(10) (S)-Malate <=> Oxaloacetate. (S)-Malate + NAD+ <=> Oxaloacetate + NADH + H+ (R00342, EC 1.1.1.37). Catalysed by malate dehydrogenase: CK911_19830.

Reaction sequence 5
(1) 5-Phospho-alpha-D-ribose 1-diphosphate + L-Glutamine <=> 5-Phosphoribosylamine. 5-Phosphoribosylamine + Diphosphate + L-Glutamate <=> L-Glutamine + 5-Phospho-alpha-D-ribose 1-diphosphate + H2O (R01072, EC 2.4.2.14). Catalysed by amidophosphoribosyltransferase: CK911_05615.
(2) 5-Phosphoribosylamine <=> 5'-Phosphoribosylglycinamide. ATP + 5-Phosphoribosylamine + Glycine <=> ADP + Orthophosphate + 5'-Phosphoribosylglycinamide (R04144, EC 6.3.4.13). Catalysed by phosphoribosylamine---glycine ligase: CK911_20310.
(3) 5'-Phosphoribosylglycinamide <=> 5'-Phosphoribosyl-N-formylglycinamide. 10-Formyltetrahydrofolate + 5'-Phosphoribosylglycinamide <=> Tetrahydrofolate + 5'-Phosphoribosyl-N-formylglycinamide (R04325, EC 2.1.2.2). Catalysed by phosphoribosylglycinamide formyltransferase 1: CK911_04080. Alternatively: Formate + ATP + 5'-Phosphoribosylglycinamide <=> ADP + Orthophosphate + 5'-Phosphoribosyl-N-formylglycinamide (R06974, EC 6.3.1.21). Catalysed by phosphoribosylglycinamide formyltransferase 2: CK911_07610.
(4) 5'-Phosphoribosyl-N-formylglycinamide <=> 2-(Formamido)-N1-(5'-phosphoribosyl)acetamidine. ATP + 5'-Phosphoribosyl-N-formylglycinamide + L-Glutamine + H2O <=> ADP + Orthophosphate + 2-(Formamido)-N1-(5'-phosphoribosyl)acetamidine + L-Glutamate (R04463, EC 6.3.5.3). Catalysed by phosphoribosylformylglycinamidine synthase: CK911_08930.
(5) 2-(Formamido)-N1-(5'-phosphoribosyl)acetamidine <=> Aminoimidazole ribotide. ATP + 2-(Formamido)-N1-(5'-phosphoribosyl)acetamidine <=> ADP + Orthophosphate + Aminoimidazole ribotide (R04208, EC 6.3.3.1). Catalysed by phosphoribosylformylglycinamidine cyclo-ligase: CK911_04085.
(6) Aminoimidazole ribotide <=> 5-Carboxyamino-1-(5-phospho-D-ribosyl)imidazole. ATP + Aminoimidazole ribotide + HCO3- <=> ADP + Orthophosphate + 5-Carboxyamino-1-(5-phospho-D-ribosyl)imidazole (R07404, EC 6.3.4.18). Catalysed by 5-(carboxyamino)imidazole ribonucleotide synthase: CK911_17560.
(7) 5-Carboxyamino-1-(5-phospho-D-ribosyl)imidazole <=> 1-(5-Phospho-D-ribosyl)-5-amino-4-imidazolecarboxylate (R07405, EC 5.4.99.18). Catalysed by 5-(carboxyamino)imidazole ribonucleotide mutase: purE (CK911_16130), purE (CK911_17565).
(8) 1-(5-Phospho-D-ribosyl)-5-amino-4-imidazolecarboxylate <=> 1-(5'-Phosphoribosyl)-5-amino-4-(N-succinocarboxamide)-imidazole. ATP + 1-(5-Phospho-D-ribosyl)-5-amino-4-imidazolecarboxylate + L-Aspartate <=> ADP + Orthophosphate + 1-(5'-Phosphoribosyl)-5-amino-4-(N-succinocarboxamide)-imidazole (R04591, EC 6.3.2.6). Catalysed by phosphoribosylaminoimidazole-succinocarboxamide synthase: CK911_20640.
(9) 1-(5'-Phosphoribosyl)-5-amino-4-(N-succinocarboxamide)-imidazole <=> 1-(5'-Phosphoribosyl)-5-amino-4-imidazolecarboxamide. 1-(5'-Phosphoribosyl)-5-amino-4-(N-succinocarboxamide)-imidazole <=> Fumarate + 1-(5'-Phosphoribosyl)-5-amino-4-imidazolecarboxamide (R04559, EC 4.3.2.2). Catalysed by adenylosuccinate lyase: CK911_11040.
(10) 1-(5'-Phosphoribosyl)-5-amino-4-imidazolecarboxamide <=> 1-(5'-Phosphoribosyl)-5-formamido-4-imidazolecarboxamide. 10-Formyltetrahydrofolate + 1-(5'-Phosphoribosyl)-5-amino-4-imidazolecarboxamide <=> Tetrahydrofolate + 1-(5'-Phosphoribosyl)-5-formamido-4-imidazolecarboxamide (R04560, EC 2.1.2.3). Catalysed by phosphoribosylaminoimidazolecarboxamide formyltransferase / IMP cyclohydrolase: purH (CK911_20305).
(11) 1-(5'-Phosphoribosyl)-5-formamido-4-imidazolecarboxamide <=> IMP. IMP + H2O <=> 1-(5'-Phosphoribosyl)-5-formamido-4-imidazolecarboxamide (R01127, EC 3.5.4.10). Catalysed by phosphoribosylaminoimidazolecarboxamide formyltransferase / IMP cyclohydrolase: purH.

Reaction sequence 6
(1) Pyruvate <=> (S)-2-Acetolactate. (S)-2-Acetolactate + CO2 <=> 2 Pyruvate (R00226, EC 2.2.1.6). Catalysed by acetolactate synthase I/II/III large subunit: CK911_11800, CK911_16320, CK911_20495; acetolactate synthase I/III small subunit: CK911_20500; acetolactate synthase II small subunit: CK911_16315.
(2) (S)-2-Acetolactate <=> 3-Hydroxy-3-methyl-2-oxobutanoic acid (R05071, EC 1.1.1.86). Catalysed by ketol-acid reductoisomerase: CK911_16700.
(3) 3-Hydroxy-3-methyl-2-oxobutanoic acid => (R)-2,3-Dihydroxy-3-methylbutanoate. (R)-2,3-Dihydroxy-3-methylbutanoate + NADP+ <=> 3-Hydroxy-3-methyl-2-oxobutanoic acid + NADPH + H+ (R04440, EC 1.1.1.86). Catalysed by ketol-acid reductoisomerase: CK911_16700.
  Alternative to steps 2-3: (S)-2-Acetolactate => (R)-2,3-Dihydroxy-3-methylbutanoate. (R)-2,3-Dihydroxy-3-methylbutanoate + NADP+ <=> (S)-2-Acetolactate + NADPH + H+ (R04439, EC 1.1.1.86). Catalysed by ketol-acid reductoisomerase: CK911_16700.
(4) (R)-2,3-Dihydroxy-3-methylbutanoate <=> 3-Methyl-2-oxobutanoic acid. (R)-2,3-Dihydroxy-3-methylbutanoate <=> 3-Methyl-2-oxobutanoic acid + H2O (R04441, EC 4.2.1.9). Catalysed by dihydroxy-acid dehydratase: CK911_16305.
(5) 3-Methyl-2-oxobutanoic acid <=> L-Valine. L-Valine + 2-Oxoglutarate <=> 3-Methyl-2-oxobutanoic acid + L-Glutamate (R01214, EC 2.6.1.42). Catalysed by branched-chain amino acid aminotransferase: CK911_16310.
(6) New starting compound: 2-Oxobutanoate <=> (S)-2-Aceto-2-hydroxybutanoate. Pyruvate + 2-Oxobutanoate <=> (S)-2-Aceto-2-hydroxybutanoate + CO2 (R08648, EC 2.2.1.6). Catalysed by acetolactate synthase I/II/III large subunit: CK911_11800, CK911_16320, CK911_20495; acetolactate synthase I/III small subunit: CK911_20500; acetolactate synthase II small subunit: CK911_16315.
(7) (S)-2-Aceto-2-hydroxybutanoate <=> (R)-3-Hydroxy-3-methyl-2-oxopentanoate (R05069, EC 1.1.1.86). Catalysed by ketol-acid reductoisomerase: CK911_16700.
(8) (R)-3-Hydroxy-3-methyl-2-oxopentanoate => (R)-2,3-Dihydroxy-3-methylpentanoate. (R)-2,3-Dihydroxy-3-methylpentanoate + NADP+ <=> (R)-3-Hydroxy-3-methyl-2-oxopentanoate + NADPH + H+ (R05068, EC 1.1.1.86). Catalysed by ketol-acid reductoisomerase: CK911_16700.
(9) (R)-2,3-Dihydroxy-3-methylpentanoate <=> (S)-3-Methyl-2-oxopentanoic acid. (R)-2,3-Dihydroxy-3-methylpentanoate <=> (S)-3-Methyl-2-oxopentanoic acid + H2O (R05070, EC 4.2.1.9). Catalysed by dihydroxy-acid dehydratase: CK911_16305.
(10) (S)-3-Methyl-2-oxopentanoic acid <=> L-Isoleucine. L-Isoleucine + 2-Oxoglutarate <=> (S)-3-Methyl-2-oxopentanoic acid + L-Glutamate (R02199, EC 2.6.1.42). Catalysed by branched-chain amino acid aminotransferase: CK911_16310.

The pathway described above: Metabolic pathways - Aeromonas sp. CU5
KEGG pathway aem01100
Class: Pathway map
